# Lipoic acid metabolism - Idiomarina sp. OXR-189
KEGG pathway idx00785
Organism: Idiomarina sp. OXR-189 (Prokaryotes > Bacteria > other Gammaproteobacteria > Idiomarina)
Derived from the reference map by orthology, which does not show that the pathway is active here.
Only part of this genome's gene assignments is listed here.
Class: Metabolism > Metabolism of cofactors and vitamins

Glycine cleavage system (module M00621, partly present)
1) Glycine + Lipoylprotein => [Protein]-S8-aminomethyldihydrolipoyllysine + CO2. Reaction R03425.
2) [Protein]-S8-aminomethyldihydrolipoyllysine + Tetrahydrofolate <=> Dihydrolipoylprotein + 5,10-Methylenetetrahydrofolate + Ammonia (R04125, EC 2.1.2.10). Catalysed by glycine cleavage system T protein (aminomethyltransferase): gcvT (UM402_02835).
3) Dihydrolipoylprotein <=> Lipoylprotein. Dihydrolipoylprotein + NAD+ <=> Lipoylprotein + NADH + H+ (R03815, EC 1.8.1.4). Catalysed by dihydrolipoyl dehydrogenase: lpdA (UM402_02410).
4) From the substrate of step 2: Glycine + Tetrahydrofolate => Ammonia + 5,10-Methylenetetrahydrofolate. Glycine + Tetrahydrofolate + NAD+ <=> 5,10-Methylenetetrahydrofolate + Ammonia + CO2 + NADH + H+ (R01221, EC 1.4.1.27). Catalysed by dihydrolipoyl dehydrogenase: lpdA; glycine cleavage system T protein (aminomethyltransferase): gcvT.

Further reactions
  Enzyme N6-(dihydrolipoyl)lysine <=> Enzyme N6-(lipoyl)lysine. Enzyme N6-(dihydrolipoyl)lysine + NAD+ <=> Enzyme N6-(lipoyl)lysine + NADH + H+ (R07618, EC 1.8.1.4). Catalysed by dihydrolipoyl dehydrogenase: lpdA.
